Glycolysis / Gluconeogenesis in Nostoc punctiforme (strain ATCC 29133 / PCC 73102)
Subsystem of Path2Models BMID000000140371, a genome-scale metabolic model of Nostoc punctiforme (strain ATCC 29133 / PCC 73102). It holds 44 reactions and 72 genes.
The model assigns no subsystems; reactions are grouped by the KEGG pathway of their KEGG reaction, so a group may be only a fragment of its pathway. Arrows are two-way because the pipeline did not curate directions.

- D-fructofuranose 1,6-bisphosphate(4-) <=> D-glyceraldehyde 3-phosphate + glycerone phosphate in the intracellular. D-fructose-1,6-bisphosphate D-glyceraldehyde-3-phosphate-lyase (glycerone-phosphate-forming) (EC 4.1.2.13), encoded by Npun_F5584 or Npun_R0192 or MetaCyc_GJNP_187_MONOMER or MetaCyc_GJNP_5449_MONOMER. KEGG R01068, R01070.
- H(+) + NADH(2-) + 3-phosphonato-D-glyceroyl phosphate(4-) <=> D-glyceraldehyde 3-phosphate + NAD(+) + phosphate in the intracellular. D-glyceraldehyde-3-phosphate:NAD+ oxidoreductase (phosphorylating) (EC 1.2.1.12, 1.2.1.13, 1.2.1.59), encoded by Npun_R0031 or Npun_R0444 or MetaCyc_GJNP_31_MONOMER or MetaCyc_GJNP_438_MONOMER. KEGG R01061.
- glycerone phosphate <=> D-glyceraldehyde 3-phosphate in the intracellular. D-glyceraldehyde-3-phosphate aldose-ketose-isomerase (EC 5.3.1.1), encoded by Npun_R4322 or MetaCyc_GJNP_4190_MONOMER. KEGG R01015.
- H(+) + 3-phosphonato-D-glyceroyl phosphate(4-) + NADPH <=> NADP(+) + D-glyceraldehyde 3-phosphate + phosphate in the intracellular. D-glyceraldehyde-3-phosphate:NADP+ oxidoreductase (phosphorylating) (EC 1.2.1.13, 1.2.1.59), encoded by Npun_R0444 or Npun_R0031 or MetaCyc_GJNP_31_MONOMER. KEGG R01063.
- H2O + NADP(+) + D-glyceraldehyde 3-phosphate <=> 2 H(+) + 3-phospho-D-glycerate + NADPH in the intracellular. D-glyceraldehyde 3-phosphate:NADP+ oxidoreductase (EC 1.2.1.9), encoded by MetaCyc_GJNP_31_MONOMER. KEGG R01058.
- 3-phospho-D-glycerate <=> 2-phospho-D-glycerate in the intracellular. 2-Phospho-D-glycerate 2,3-phosphomutase (EC 5.4.2.1, 5.4.2.4), encoded by Npun_F0472 or Npun_F6047 or Npun_R4351 or MetaCyc_GJNP_4951_MONOMER or MetaCyc_GJNP_4219_MONOMER or MetaCyc_GJNP_5917_MONOMER. KEGG R01518.
- H2O + phosphoenolpyruvate <=> 2-phospho-D-glycerate in the intracellular. 2-phospho-D-glycerate hydro-lyase (phosphoenolpyruvate-forming) (EC 4.2.1.11), encoded by Npun_R3508 or MetaCyc_GJNP_3389_MONOMER. KEGG R00658.
- 3-phosphonato-D-glyceroyl phosphate(4-) + ADP <=> 3-phospho-D-glycerate + ATP in the intracellular. ATP:3-phospho-D-glycerate 1-phosphotransferase (EC 2.7.2.3), encoded by Npun_F5938 or MetaCyc_GJNP_5807_MONOMER. KEGG R01512.
- H2O + NADP(+) + acetaldehyde <=> 2 H(+) + acetate + NADPH in the intracellular. Acetaldehyde:NADP+ oxidoreductase (EC 1.2.1.3, 1.2.1.4, 1.2.1.5), encoded by Npun_F0840 or Npun_F1205. KEGG R00711.
- H2O + acetaldehyde + NAD(+) <=> 2 H(+) + NADH(2-) + acetate in the intracellular. Acetaldehyde:NAD+ oxidoreductase (EC 1.17.1.4, 1.2.1.18, 1.2.1.19, 1.2.1.21, 1.2.1.22, 1.2.1.24, 1.2.1.28, 1.2.1.3, 1.2.1.31, 1.2.1.32, 1.2.1.36, 1.2.1.39, 1.2.1.41, 1.2.1.46, 1.2.1.47, 1.2.1.48, 1.2.1.5, 1.2.1.69, 1.2.1.8, 1.5.1.12), encoded by Npun_F0840 or Npun_F1205. KEGG R00710.
- diphosphate(3-) + AMP + acetyl-CoA(4-) <=> CoA + acetate + ATP in the intracellular. Acetate:CoA ligase (AMP-forming) (EC 6.2.1.1), encoded by Npun_R6266 or MetaCyc_GJNP_6138_MONOMER. KEGG R00235.
- CoA + acetate + ATP <=> acetyl-CoA(4-) + ADP + phosphate in the intracellular. Acetate:CoA ligase (ADP-forming) (EC 6.2.1.13), encoded by Npun_R6266. KEGG R00229.
- dihydrolipoylprotein + acetyl-CoA(4-) <=> CoA + [Dihydrolipoyllysine-residue acetyltransferase] S-acetyldihydrolipoyllysine in the intracellular. acetyl-CoA:enzyme N6-(dihydrolipoyl)lysine S-acetyltransferase (EC 2.3.1.12), encoded by Npun_F6414 or Npun_F2126 or Npun_F3160 or Npun_F3161 or Npun_F3849 or Npun_F5580 or Npun_R4179. KEGG R02569.
- H(+) + [Dihydrolipoyllysine-residue acetyltransferase] S-acetyldihydrolipoyllysine + Thiamine diphosphate <=> 2-Hydroxyethyl-ThPP + Enzyme N6-(lipoyl)lysine in the intracellular. R03270 (EC 1.2.4.1), encoded by Npun_F3160 or Npun_F3161 or Npun_F3849 or Npun_F5580 or Npun_F2126 or Npun_F6414 or Npun_R4179. KEGG R03270.
- H(+) + acetaldehyde + Thiamine diphosphate <=> 2-Hydroxyethyl-ThPP in the intracellular. R00755 (EC 4.1.1.1), encoded by Npun_F2126. KEGG R00755.
- H(+) + H(+) + pyruvate + Thiamine diphosphate <=> CO(2) + 2-Hydroxyethyl-ThPP in the intracellular. pyruvate:thiamin diphosphate acetaldehydetransferase (decarboxylating) (EC 1.2.4.1, 2.2.1.6, 4.1.1.1), encoded by Npun_F2126 or Npun_F3160 or Npun_F3161 or Npun_F3849 or Npun_F5580 or Npun_F1890 or Npun_F2094 or Npun_R1735 or Npun_R4630 or Npun_F6414 or Npun_R4179 or MetaCyc_GJNP_3062_MONOMER or MetaCyc_GJNP_3063_MONOMER or MetaCyc_GJNP_3719_MONOMER or MetaCyc_GJNP_5444_MONOMER. KEGG R00014.
- H(+) + CO(2) + reduced ferredoxin + acetyl-CoA(4-) <=> CoA + oxidized ferredoxin + pyruvate in the intracellular. pyruvate:ferredoxin 2-oxidoreductase (CoA-acetylating) (EC 1.2.7.-, 1.2.7.1), encoded by Npun_F3160 or Npun_F3161 or Npun_F3849 or Npun_F5580 or Npun_F6414 or Npun_R4179 or Npun_R4132. KEGG R01196.
- H(+) + NADH(2-) + pyruvate <=> (S)-lactate + NAD(+) in the intracellular. (S)-Lactate:NAD+ oxidoreductase (EC 1.1.1.27), encoded by Npun_R1983 or MetaCyc_GJNP_1933_MONOMER or MetaCyc_GJNP_3804_MONOMER. KEGG R00703.
- H(+) + NADH(2-) + acetaldehyde <=> ethanol + NAD(+) in the intracellular. ethanol:NAD+ oxidoreductase (EC 1.1.1.1, 1.1.1.6, 1.1.1.71, 1.1.1.78), encoded by Npun_F2137 or Npun_R1946. KEGG R00754.
- H(+) + NADPH + acetaldehyde <=> ethanol + NADP(+) in the intracellular. Ethanol:NADP+ oxidoreductase (EC 1.1.1.1, 1.1.1.184, 1.1.1.191, 1.1.1.2, 1.1.1.21, 1.1.1.215, 1.1.1.263, 1.1.1.265, 1.1.1.283, 1.1.1.71, 1.1.1.72, 1.1.1.79, 1.1.1.91), encoded by Npun_F2137 or Npun_R1946. KEGG R00746.
- 2 H(+) + 2 ferrocytochrome c + acetaldehyde <=> 2 ferricytochrome c + ethanol in the intracellular. ethanol:cytochrome c oxidoreductase (EC 1.1.2.8), encoded by Npun_F2137 or Npun_R1946. KEGG R05198.
- 2 H(+) + 2 a reduced cytochrome cL + acetaldehyde <=> ethanol + 2 Cytochrome cL in the intracellular. ethanol:cytochrome c oxidoreductase (EC 1.1.2.7), encoded by Npun_F2137 or Npun_R1946. KEGG R09127.
- H(+) + NADH(2-) + Enzyme N6-(lipoyl)lysine <=> dihydrolipoylprotein + NAD(+) in the intracellular. enzyme N6-(dihydrolipoyl)lysine:NAD+ oxidoreductase (EC 1.8.1.4), encoded by Npun_R4179 or Npun_F3162 or Npun_F2126 or Npun_F3160 or Npun_F3161 or Npun_F3849 or Npun_F5580 or Npun_F6414. KEGG R07618.
- pyruvate + ATP <=> H(+) + ADP + phosphoenolpyruvate in the intracellular. ATP:pyruvate 2-O-phosphotransferase (EC 2.7.1.40), encoded by Npun_F4277 or Npun_R0030 or Npun_R6278 or Npun_F0017 or Npun_F1309 or Npun_R6166 or MetaCyc_GJNP_30_MONOMER or MetaCyc_GJNP_4145_MONOMER. KEGG R00200.
- CO(2) + ADP + phosphoenolpyruvate <=> ATP + oxaloacetate in the intracellular. ATP:oxaloacetate carboxy-lyase (transphosphorylating;phosphoenolpyruvate-forming) (EC 4.1.1.49), encoded by Npun_F5459. KEGG R00341.
- H(+) + oxaloacetate + GTP <=> CO(2) + GDP(2-) + phosphoenolpyruvate in the intracellular. GTP:oxaloacetate carboxy-lyase (adding GTP;phosphoenolpyruvate-forming) (EC 4.1.1.32), encoded by Npun_F5459. KEGG R00431.
- H(+) + CO(2) + phosphoenolpyruvate + IDP <=> ITP(3-) + oxaloacetate in the intracellular. ITP:oxaloacetate carboxy-lyase (adding ITP; phosphoenolpyruvate-forming) (EC 4.1.1.32, 4.1.1.49), encoded by Npun_F5459. KEGG R00726.
- H(+) + D-fructofuranose 1,6-bisphosphate(4-) + ADP <=> ATP + beta-D-fructofuranose 6-phosphate(2-) in the intracellular. ATP:D-fructose-6-phosphate 1-phosphotransferase (EC 2.7.1.11), encoded by Npun_R0482 or Npun_F3917 or Npun_F4023 or MetaCyc_GJNP_475_MONOMER. KEGG R00756, R04779.
- H2O + D-fructofuranose 1,6-bisphosphate(4-) <=> beta-D-fructofuranose 6-phosphate(2-) + phosphate in the intracellular. D-Fructose-1,6-bisphosphate 1-phosphohydrolase (EC 3.1.3.11), encoded by Npun_F3917 or Npun_F4023 or Npun_R0482 or MetaCyc_GJNP_3788_MONOMER or MetaCyc_GJNP_3892_MONOMER. KEGG R00762, R04780.
- beta-D-fructofuranose 6-phosphate(2-) <=> alpha-D-glucose 6-phosphate(2-) in the intracellular. alpha-D-Glucose 6-phosphate ketol-isomerase (EC 5.3.1.9), encoded by Npun_F3925 or MetaCyc_GJNP_3796_MONOMER. KEGG R02740.
- alpha-D-glucose 6-phosphate(2-) <=> beta-D-glucose 6-phosphate(2-) in the intracellular. alpha-D-Glucose 6-phosphate ketol-isomerase (EC 5.1.3.15, 5.3.1.9), encoded by Npun_F3925. KEGG R02739.
- beta-D-fructofuranose 6-phosphate(2-) <=> beta-D-glucose 6-phosphate(2-) in the intracellular. D-glucose-6-phosphate aldose-ketose-isomerase (EC 5.3.1.9), encoded by Npun_F3925 or MetaCyc_GJNP_3796_MONOMER. KEGG R00771, R03321.
- H(+) + beta-D-glucose 6-phosphate(2-) + ADP <=> beta-D-glucose + ATP in the intracellular. ATP:beta-D-glucose 6-phosphotransferase (EC 2.7.1.1, 2.7.1.2), encoded by Npun_R0329 or Npun_R0668 or Npun_R5075 or Npun_R1878 or MetaCyc_GJNP_651_MONOMER or MetaCyc_GJNP_4950_MONOMER. KEGG R01600.
- beta-D-glucose + an oligophosphate <=> an oligophosphate + beta-D-glucose 6-phosphate(2-) in the intracellular. Polyphosphate:D-glucose 6-phosphotransferase (EC 2.7.1.63), encoded by Npun_R1878 or Npun_R0329 or Npun_R0668 or Npun_R5075. KEGG R02187.
- an oligophosphate + alpha-D-glucose <=> an oligophosphate + alpha-D-glucose 6-phosphate(2-) in the intracellular. Polyphosphate:D-glucose 6-phosphotransferase (EC 2.7.1.63), encoded by Npun_R1878 or Npun_R0329 or Npun_R0668 or Npun_R5075. KEGG R02189.
- H(+) + alpha-D-glucose 6-phosphate(2-) + ADP <=> ATP + alpha-D-glucose in the intracellular. ATP:alpha-D-glucose 6-phosphotransferase (EC 2.7.1.1, 2.7.1.2), encoded by Npun_R0329 or Npun_R0668 or Npun_R5075 or Npun_R1878. KEGG R01786.
- H2O + alpha-D-glucose 6-phosphate(2-) <=> phosphate + alpha-D-glucose in the intracellular. alpha-D-Glucose 6-phosphate phosphohydrolase (EC 3.1.3.9), encoded by Npun_R0329 or Npun_R0668 or Npun_R1878 or Npun_R5075. KEGG R01788.
- H(+) + AMP + alpha-D-glucose 6-phosphate(2-) <=> ADP + alpha-D-glucose in the intracellular. ADP:D-glucose 6-phosphotransferase (EC 2.7.1.147), encoded by Npun_R0329 or Npun_R0668 or Npun_R1878 or Npun_R5075. KEGG R09085.
- beta-D-glucose <=> alpha-D-glucose in the intracellular. D-glucose 1-epimerase (EC 5.1.3.3), encoded by MetaCyc_GJNP_5445_MONOMER. KEGG R01602.
- alpha-D-glucose 6-phosphate(2-) <=> alpha-D-glucose 1-phosphate(2-) in the intracellular. alpha-D-Glucose 1-phosphate 1,6-phosphomutase (EC 5.4.2.10, 5.4.2.2, 5.4.2.5, 5.4.2.6, 5.4.2.8), encoded by MetaCyc_GJNP_4342_MONOMER. KEGG R00959.
- H(+) + AMP + beta-D-glucose 6-phosphate(2-) <=> beta-D-glucose + ADP in the intracellular. ADP:D-glucose 6-phosphotransferase (EC 2.7.1.147), encoded by Npun_R0329 or Npun_R0668 or Npun_R1878 or Npun_R5075. KEGG R09086.
- H2O + arbutin 6-phosphate <=> hydroquinone + beta-D-glucose 6-phosphate(2-) in the intracellular. Arbutin 6-phosphate glucohydrolase (EC 3.2.1.86), encoded by MetaCyc_GJNP_215_MONOMER. KEGG R05133.
- H2O + salicin-6-phosphate <=> salicyl alcohol + beta-D-glucose 6-phosphate(2-) in the intracellular. Salicin 6-phosphate glucohydrolase (EC 3.2.1.86), encoded by MetaCyc_GJNP_215_MONOMER. KEGG R05134.
- H(+) + AMP + D-fructofuranose 1,6-bisphosphate(4-) <=> ADP + beta-D-fructofuranose 6-phosphate(2-) in the intracellular. ADP:D-fructose-6-phosphate 1-phosphotransferase (EC 2.7.1.146), encoded by Npun_F3917 or Npun_F4023 or Npun_R0482. KEGG R05805, R09084.

Genes: Npun_F5584, Npun_R0192, MetaCyc_GJNP_187_MONOMER, MetaCyc_GJNP_5449_MONOMER, Npun_F0840, Npun_F1205, Npun_F2126, Npun_F2137, Npun_R1946, Npun_F3160, Npun_F3161, Npun_F3849, Npun_F5580, Npun_F1890, Npun_F2094, Npun_R1735, Npun_R4630, Npun_F6414, Npun_R4179, MetaCyc_GJNP_3062_MONOMER, MetaCyc_GJNP_3063_MONOMER, MetaCyc_GJNP_3719_MONOMER, MetaCyc_GJNP_5444_MONOMER, Npun_R1983, MetaCyc_GJNP_1933_MONOMER, MetaCyc_GJNP_3804_MONOMER, Npun_F4277, Npun_R0030, Npun_R6278, Npun_F0017, Npun_F1309, Npun_R6166, MetaCyc_GJNP_30_MONOMER, MetaCyc_GJNP_4145_MONOMER, Npun_R3508, MetaCyc_GJNP_3389_MONOMER, Npun_F0472, Npun_F6047, Npun_R4351, MetaCyc_GJNP_4951_MONOMER, MetaCyc_GJNP_4219_MONOMER, MetaCyc_GJNP_5917_MONOMER, Npun_R0031, Npun_R0444, MetaCyc_GJNP_31_MONOMER, MetaCyc_GJNP_438_MONOMER, Npun_R4322, MetaCyc_GJNP_4190_MONOMER, Npun_R0482, Npun_F3917, Npun_F4023, MetaCyc_GJNP_475_MONOMER, MetaCyc_GJNP_3788_MONOMER, MetaCyc_GJNP_3892_MONOMER, Npun_F3925, MetaCyc_GJNP_3796_MONOMER, Npun_R0329, Npun_R0668, Npun_R5075, Npun_R1878, MetaCyc_GJNP_651_MONOMER, MetaCyc_GJNP_4950_MONOMER, Npun_F3162, Npun_F5938, MetaCyc_GJNP_5807_MONOMER, Npun_R6266, MetaCyc_GJNP_6138_MONOMER, Npun_R4132, Npun_F5459, MetaCyc_GJNP_215_MONOMER, MetaCyc_GJNP_5445_MONOMER, MetaCyc_GJNP_4342_MONOMER